# De Novo Triacylglycerol Biosynthesis TG(20:4(8Z,11Z,14Z,17Z)/20:5(5Z,8Z,11Z,14Z,17Z)/22:1(13Z)) (SMP0092152, PW093173)

Organism: Rattus norvegicus
Category: Metabolite Pathway / Metabolic

## Description
A triglyceride (TG, triacylglycerol, TAG, or triacylglyceride) is an ester derived from glycerol and three fatty acids. Triglycerides are the main constituents of body fat in humans and other animals, as well as vegetable fat. They are also present in the blood to enable the bidirectional transference of adipose fat and blood glucose from the liver, and are a major component of human skin oils (Wikipedia). De novo biosynthesis of triglycerides is also known as the phosphatidic acid pathway, and it is mainly associated with the liver and adipose tissue. All membrane-localized enzymes are coloured dark green in the image. First, dihydroxyacetone phosphate (or glycerone phosphate) from glycolysis is used by the cytosolic enzyme glycerol-3-phosphate dehydrogenase [NAD(+)] to synthesize sn-glycerol 3-phosphate. Second, the mitochondrial outer membrane enzyme glycerol-3-phosphate acyltransferase esterifies an acyl-group to the sn-1 position of sn-glycerol 3-phosphate to form 1-acyl-sn-glycerol 3-phosphate (lysophosphatidic acid or LPA). The next three steps are localized to the endoplasmic reticulum membrane. The enzyme 1-acyl-sn-glycerol-3-phosphate acyltransferase converts LPA into phosphatidic acid (1,2-diacyl-sn-glycerol 3-phosphate) by esterifying an acyl-group to the sn-2 position of the glycerol backbone. Next, magnesium-dependent phosphatidate phosphatase catalyzes the conversion of phosphatidic acid into diacylglycerol. Last, the enzyme diacylglycerol O-acyltransferase synthesizes triacylglycerol from diacylglycerol and a fatty acyl-CoA.

## Reactions and transport
1. NADH + Dihydroxyacetone phosphate + Hydrogen Ion => NAD + Glycerol 3-phosphate; enzyme: Glycerol-3-phosphate dehydrogenase [NAD(+)], cytoplasmic (Gpd1l)
2. Eicosatetraenoyl-CoA + Glycerol 3-phosphate => Coenzyme A + LPA(20:4(8Z,11Z,14Z,17Z)/0:0); enzyme: Glycerol-3-phosphate acyltransferase 2, mitochondrial (Gpat2)
3. Transport: LPA(20:4(8Z,11Z,14Z,17Z)/0:0) [Mitochondrial Outer Membrane] => LPA(20:4(8Z,11Z,14Z,17Z)/0:0) [Endoplasmic Reticulum Membrane]
4. Eicosapentaenoyl-CoA + LPA(20:4(8Z,11Z,14Z,17Z)/0:0) => Coenzyme A + PA(20:4(8Z,11Z,14Z,17Z)/20:5(5Z,8Z,11Z,14Z,17Z)); enzyme: 1-acylglycerol-3-phosphate O-acyltransferase 1
5. Water + PA(20:4(8Z,11Z,14Z,17Z)/20:5(5Z,8Z,11Z,14Z,17Z)) => DG(20:4(8Z,11Z,14Z,17Z)/20:5(5Z,8Z,11Z,14Z,17Z)/0:0) + Phosphate; enzyme: Lipin 2
6. DG(20:4(8Z,11Z,14Z,17Z)/20:5(5Z,8Z,11Z,14Z,17Z)/0:0) + Erucoyl-CoA => Coenzyme A + TG(20:4(8Z,11Z,14Z,17Z)/20:5(5Z,8Z,11Z,14Z,17Z)/22:1(13Z)); enzyme: Diacylglycerol O-acyltransferase (Dgat1)

## Linked pathways
Glycolysis via Dihydroxyacetone phosphate

## Proteins
Glycerol-3-phosphate dehydrogenase [NAD(+)] (Gpd1l, D3ZAP9); Glycerol-3-phosphate acyltransferase 2, mitochondrial (Gpat2, D3ZI76); 1-acylglycerol-3-phosphate O-acyltransferase 1; Lipin 2; Diacylglycerol O-acyltransferase 1 (Dgat1, Q9ERM3)

## Metabolites
Coenzyme A; DG(20:4(8Z,11Z,14Z,17Z)/20:5(5Z,8Z,11Z,14Z,17Z)/0:0); Dihydroxyacetone phosphate; Eicosapentaenoyl-CoA; Eicosatetraenoyl-CoA; Erucoyl-CoA; Glycerol 3-phosphate; Hydrogen Ion; LPA(20:4(8Z,11Z,14Z,17Z)/0:0); NAD; NADH; PA(20:4(8Z,11Z,14Z,17Z)/20:5(5Z,8Z,11Z,14Z,17Z)); Phosphate; TG(20:4(8Z,11Z,14Z,17Z)/20:5(5Z,8Z,11Z,14Z,17Z)/22:1(13Z)); Water

## References
PMID 15057822, PMID 22673903